EMBL GEMs Peptostreptococcus russellii Calf135: Aromatic Compounds Degradation, B Ketoadipate pathway
Organism: Peptostreptococcus russellii Calf135
4 reactions and 1 gene.
The model file names no subsystems; reactions are grouped by the subsystem or pathway that their identifiers have in BiGG, VMH, KEGG or MetaCyc, so a group may be only a fragment of its pathway.

1. Dehydroshikimate dehydratase (DHSKDH), EC 4.2.1.118
   3-Dehydroshikimate → H2O + 3,4-Dihydroxybenzoate  (cytosol)

2. Protocatechuate 3 4 dioxygenase (PCADYOX), EC 1.13.11.3
   O2 + 3,4-Dihydroxybenzoate → 2 H+ + Cis,cis-Butadiene-1,2,4-tricarboxylate  (cytosol)

3. MUCCY kt (MUCCY_kt), EC 5.5.1.2
   H+ + Cis,cis-Butadiene-1,2,4-tricarboxylate → 4-Carboxymuconolactone  (cytosol)

4. 3-oxoadipate enol-lactone hydrolase (OXOAEL), EC 3.1.1.24
   H2O + 5-Oxo-4,5-dihydrofuran-2-acetate → H+ + 3-Oxoadipate  (cytosol)
   Genes: WP_091974105.1